bin_023 (David-Lee86/min-com-choc): glycogen degradation I
Organism: an organism or community that the file does not name
8 reactions and 19 genes.

- a glycogen + phosphate => an α-limit dextrin + α-D-glucopyranose 1-phosphate in the cytosol. glycogen phosphorylase, encoded by (bin_023_contig57_30559_32220_+) or (bin_023_contig57_29807_30547_+) or (bin_023_contig90_85640_86386_+) or (bin_023_contig90_86444_87571_+) or (bin_023_contig57_143_1798_+) or (bin_023_contig90_85220_85357_+).
- an α-limit dextrin + H2O => maltotetraose + a debranched α-limit dextrin in the cytosol. RXN0-5146, encoded by (bin_023_contig90_79780_81576_+) or (bin_023_contig90_81527_82225_+).
- a debranched α-limit dextrin + phosphate => maltotriose + α-D-glucopyranose 1-phosphate in the cytosol. RXN-21092, encoded by (bin_023_contig57_30559_32220_+) or (bin_023_contig57_29807_30547_+) or (bin_023_contig90_85640_86386_+) or (bin_023_contig90_86444_87571_+) or (bin_023_contig57_143_1798_+) or (bin_023_contig90_85220_85357_+).
- α-D-glucopyranose 1-phosphate <=> D-glucopyranose 6-phosphate in the cytosol. alpha-D-Glucose 1-phosphate 1,6-phosphomutase, encoded by (bin_023_contig8_11741_11971_+) or (bin_023_contig8_10987_11364_+) or (bin_023_contig8_11547_11741_+) or (bin_023_contig45_15589_17232_+).
- maltotriose + H2O => maltose + D-glucopyranose in the cytosol. alpha-glucosidase, encoded by (bin_023_contig90_79780_81576_+) or (bin_023_contig75_17564_19813_+) or (bin_023_contig90_81527_82225_+).
- maltotetraose + D-glucopyranose <=> maltotriose + maltose in the cytosol. Amylomaltase (maltotriose), encoded by (bin_023_contig57_32232_32423_+) or (bin_023_contig57_32512_34335_+).
- D-glucopyranose + ATP => D-glucopyranose 6-phosphate + ADP + H+ in the cytosol. ATP:D-glucose 6-phosphotransferase, encoded by (bin_023_contig7_30409_31386_+) or (bin_023_contig45_2726_4141_-) or (bin_023_contig16_41375_42283_-) or (bin_023_contig15_1_384_+).
- maltotetraose + phosphate => maltotriose + α-D-glucopyranose 1-phosphate in the cytosol. RXN0-5182, encoded by (bin_023_contig57_30559_32220_+) or (bin_023_contig57_29807_30547_+) or (bin_023_contig90_85640_86386_+) or (bin_023_contig90_86444_87571_+) or (bin_023_contig57_143_1798_+) or (bin_023_contig90_85220_85357_+).

Genes: bin_023_contig57_30559_32220_+, bin_023_contig57_29807_30547_+, bin_023_contig90_85640_86386_+, bin_023_contig90_86444_87571_+, bin_023_contig57_143_1798_+, bin_023_contig90_85220_85357_+, bin_023_contig90_79780_81576_+, bin_023_contig75_17564_19813_+, bin_023_contig90_81527_82225_+, bin_023_contig57_32232_32423_+, bin_023_contig57_32512_34335_+, bin_023_contig7_30409_31386_+, bin_023_contig45_2726_4141_-, bin_023_contig16_41375_42283_-, bin_023_contig15_1_384_+, bin_023_contig8_11741_11971_+, bin_023_contig8_10987_11364_+, bin_023_contig8_11547_11741_+, bin_023_contig45_15589_17232_+